GCA_013393365.1 (dienerlab/2026_strain_course): glycogen biosynthesis III (from alpha-maltose 1-phosphate)
Organism: an organism or community that the file does not name
5 reactions and 2 genes.

1. alpha-D-Glucose 1-phosphate 1,6-phosphomutase (rxn00704_c0), EC 5.4.2.2
   Glucose-1-phosphate ⇌ D-glucose-6-phosphate  (cytosol)
   Genes: AP022321_1_1503

2. D-Ribose 1,5-phosphomutase (rxn00778_c0), EC 5.4.2.2
   Ribose 1-phosphate ⇌ ribose-5-phosphate  (cytosol)
   Genes: AP022321_1_1040 or AP022321_1_1503

3. alpha-D-Hexose 1-phosphate 1,6-phosphomutase (rxn02379_c0), EC 5.4.2.2
   alpha-D-Hexose 1-phosphate ⇌ alpha-D-Hexose 6-phosphate  (cytosol)
   Genes: AP022321_1_1503

4. alpha-D-glucose 1,6-phosphomutase (rxn12204_c0), EC 5.4.2.2
   Glucose-1-phosphate ⇌ beta-D-Glucose 6-phosphate  (cytosol)
   Genes: AP022321_1_1503

5. D-Ribose 1,5-phosphomutase (rxn15115_c0), EC 5.4.2.2
   Ribose 1-phosphate ⇌ alpha-D-Ribose 5-phosphate  (cytosol)
   Genes: AP022321_1_1040 or AP022321_1_1503

Genes: AP022321_1_1503, AP022321_1_1040